Model Exported from COBRA Toolbox (emilpaulitz/PCM): Glucosinolate biosynthesis
Organism: an organism or community that the file does not name
4 reactions and 4 genes.

1. L-Leucine:2-oxoglutarate aminotransferase (R01090), EC 2.6.1.42
   alpha-Ketoglutarate, 2-Oxoglutarate + L-Leucine ⇌ Glutamate + 4-Methyl-2-oxopentanoate  (chloroplast)
   Genes: HHK36_009709

2. L-Valine:2-oxoglutarate aminotransferase (R01214), EC 2.6.1.42
   alpha-Ketoglutarate, 2-Oxoglutarate + L-Valine ⇌ Glutamate + 3-Methyl-2-oxobutanoate  (chloroplast)
   Genes: HHK36_009709

3. L-Isoleucine:2-oxoglutarate aminotransferase (R02199), EC 2.6.1.42
   alpha-Ketoglutarate, 2-Oxoglutarate + H+, proton + L-Isoleucine ⇌ Glutamate + (S)-3-Methyl-2-oxopentanoic acid  (chloroplast)
   Genes: HHK36_009709

4. tetrahomomethionine:2-oxo-acid aminotransferase (R08638), EC 2.6.1.-
   2-Oxo-8-methylthiooctanoic acid + L-Amino acid → 2-Oxo acid + Tetrahomomethionine  (chloroplast)
   Genes: lcl_JABCRI010000009.1_prot_KAF8400558.1_449 or lcl_JABCRI010000009.1_prot_KAF8400806.1_697 or lcl_JABCRI010000019.1_prot_KAF8388972.1_317
   Note: Imported from aragem model, gpr from Uniprot